Sulfur metabolism - Thermotoga sp. RQ7
KEGG pathway thr00920
Organism: Thermotoga sp. RQ7 (Prokaryotes > Bacteria > Thermotogota > Thermotoga)
Genes are placed on KEGG's reference pathway by orthology. The organism may not use every step.
Class: Metabolism > Energy metabolism

Sulfur is an essential element for life and the metabolism of organic sulfur compounds plays an important role in the global sulfur cycle. Sulfur occurs in various oxidation states ranging from +6 in sulfate to -2 in sulfide (H2S). Sulfate reduction can occur in both an energy consuming assimilatory pathway and an energy producing dissimilatory pathway. The assimilatory pathway, which is found in a wide range of organisms, produces reduced sulfur compounds for the biosynthesis of S-containing amino acids and does not lead to direct excretion of sulfide. In the dissimilatory pathway, which is restricted to obligatory anaerobic bacterial and archaeal lineages, sulfate (or sulfur) is the terminal electron acceptor of the respiratory chain producing large quantities of inorganic sulfide. Both pathways start from the activation of sulfate by reaction with ATP to form adenylyl sulfate (APS). In the assimilatory pathway APS is converted to 3'-phosphoadenylyl sulfate (PAPS) and then reduced to sulfite, and sulfite is further reduced to sulfide by the assimilatory sulfite reductase. In the dissimilatory pathway APS is directly reduced to sulfite, and sulfite is further reduced to sulfide by the dissimilatory sulfite reductase. The capacity for oxidation of sulfur is quite widespread among bacteria and archaea, comprising phototrophs and chemolithoautotrophs. The SOX (sulfur-oxidation) system is a well-known sulfur oxidation pathway and is found in both photosynthetic and non-photosynthetic sulfur-oxidizing bacteria. Green sulfur bacteria and purple sulfur bacteria carry out anoxygenic photosynthesis with reduced sulfur compounds such as sulfide and elemental sulfur, as well as thiosulfate (in some species with the SOX system), as the electron donor for photoautotrophic growth. In some chemolithoautotrophic sulfur oxidizers (such as Thiobacillus denitrificans), it has been suggested that dissimilatory sulfur reduction enzymes operate in the reverse direction, forming a sulfur oxidation pathway from sulfite to APS and then to sulfate.

Cysteine biosynthesis, serine => cysteine (module M00021, complete in this genome):
(1) L-Serine => O-Acetyl-L-serine. L-Serine + Acetyl-CoA <=> O-Acetyl-L-serine + CoA (R00586, EC 2.3.1.30). Catalysed by serine O-acetyltransferase: TRQ7_01345.
(2) O-Acetyl-L-serine + Hydrogen sulfide => L-Cysteine. O-Acetyl-L-serine + Hydrogen sulfide <=> L-Cysteine + Acetate (R00897, EC 2.5.1.47). Catalysed by cysteine synthase: TRQ7_01350.

Further reactions:
Sulfate <=> Adenylyl sulfate. ATP + Sulfate <=> Diphosphate + Adenylyl sulfate (R00529, EC 2.7.7.4). Catalysed by sulfate adenylyltransferase: sat (TRQ7_01625).
Adenylyl sulfate => 3'-Phosphoadenylyl sulfate. ATP + Adenylyl sulfate <=> ADP + 3'-Phosphoadenylyl sulfate (R00509, EC 2.7.1.25). Catalysed by adenylylsulfate kinase: TRQ7_01650.
3'-Phosphoadenylyl sulfate => Adenylyl sulfate. 3'-Phosphoadenylyl sulfate + H2O <=> Adenylyl sulfate + Orthophosphate (R00508, EC 3.1.3.7). Catalysed by bifunctional oligoribonuclease and PAP phosphatase NrnA: TRQ7_05745.
L-Homoserine => O-Succinyl-L-homoserine. Succinyl-CoA + L-Homoserine <=> CoA + O-Succinyl-L-homoserine (R01777, EC 2.3.1.46). Catalysed by homoserine O-succinyltransferase/O-acetyltransferase: TRQ7_00230.

Modules complete in this genome:
Cysteine biosynthesis, serine => cysteine (M00021)
